One subsystem of EMBL GEMs Mycoplasma californicum ST 6, a genome-scale metabolic model of Mycoplasma californicum ST 6: 14 reactions and 1 gene.
The model file names no subsystems; reactions are grouped by the subsystem or pathway that their identifiers have in BiGG, VMH, KEGG or MetaCyc, so a group may be only a fragment of its pathway.

reaction | equation | compartment | EC | gene rule | PMID
Acyl-[acyl-carrier-protein] synthetase  (n-C18:1) | Acyl carrier protein + ATP + Octadecenoate (n-C18:1) => AMP + Cis-octadec-11-enoyl-[acyl-carrier protein] (n-C18:1) + Diphosphate | cytosol | - | - | -
Acyl-[acyl-carrier-protein] synthetase  (n-C18:0) | Acyl carrier protein + ATP + Octadecanoate (n-C18:0) => AMP + Octadecanoyl-ACP (n-C18:0ACP) + Diphosphate | cytosol | 6.2.1.20 | - | -
Acyl-[acyl-carrier-protein] synthetase  (n-C12:0) | Acyl carrier protein + ATP + Dodecanoate (n-C12:0) => AMP + Dodecanoyl-ACP (n-C12:0ACP) + Diphosphate | cytosol | 6.2.1. | - | -
Fatty-acid-CoA thioesterase (tetradecanoate) | H2O + Tetradecanoyl-CoA (n-C14:0CoA) => CoA + H+ + Tetradecanoate (n-C14:0) | cytosol | 3.1.2.2 | - | -
Acyl-[acyl-carrier-protein] synthetase (n-C14:0) | Acyl carrier protein + ATP + Tetradecanoate (n-C14:0) => AMP + Myristoyl-ACP (n-C14:0ACP) + Diphosphate | cytosol | 6.2.1.20 | - | -
Fatty-acid-CoA thioesterase (hexadecanoate) | H2O + Palmitoyl-CoA (n-C16:0CoA) => CoA + H+ + Hexadecanoate (n-C16:0) | cytosol | 3.1.2.22 | - | -
Acyl-[acyl-carrier-protein] synthetase  (n-C16:0) | Acyl carrier protein + ATP + Hexadecanoate (n-C16:0) => AMP + Palmitoyl-ACP (n-C16:0ACP) + Diphosphate | cytosol | 6.2.1.20 | - | -
Fatty-acid-CoA ligase (hexadecenoate transport via vectoral Co-A coupling) | ATP [cytosol] + CoA [cytosol] + H+ [periplasm] + Hexadecenoate (n-C16:1) [periplasm] => AMP [cytosol] + H+ [cytosol] + Hexadecenoyl-CoA (n-C16:1CoA) [cytosol] + Diphosphate [cytosol] | several | - | - | -
Fatty-acid-CoA thioesterase (hexadecenoate) | H2O + Hexadecenoyl-CoA (n-C16:1CoA) => CoA + H+ + Hexadecenoate (n-C16:1) | cytosol | - | - | -
Acyl-[acyl-carrier-protein] synthetase  (n-C16:1) | Acyl carrier protein + ATP + Hexadecenoate (n-C16:1) => AMP + Cis-hexadec-9-enoyl-[acyl-carrier protein] (n-C16:1) + Diphosphate | cytosol | - | - | -
Fatty-acid-CoA ligase (octadecanoate transport via vectoral Co-A coupling) | ATP [cytosol] + CoA [cytosol] + H+ [periplasm] + Octadecanoate (n-C18:0) [periplasm] => AMP [cytosol] + H+ [cytosol] + Diphosphate [cytosol] + Stearoyl-CoA (n-C18:0CoA) [cytosol] | several | - | - | -
Fatty-acid-CoA ligase (octadecenoate transport via vectoral Co-A coupling) | ATP [cytosol] + CoA [cytosol] + H+ [periplasm] + Octadecenoate (n-C18:1) [periplasm] => AMP [cytosol] + H+ [cytosol] + Octadecenoyl-CoA (n-C18:1CoA) [cytosol] + Diphosphate [cytosol] | several | - | - | -
UTP-glucose-1-phosphate uridylyltransferase (irreversible) | D-Glucose 1-phosphate + H+ + UTP => Diphosphate + UDPglucose | cytosol | 2.7.7.9 | WP_038562141.1 | -
PBP substrate translocator | Undecaprenyl-diphospho-N-acetylmuramoyl-(N-acetylglucosamine)-L-ala-D-glu-meso-2,6-diaminopimeloyl-D-ala-D-ala [cytosol] <=> Undecaprenyl-diphospho-N-acetylmuramoyl-(N-acetylglucosamine)-L-ala-D-glu-meso-2,6-diaminopimeloyl-D-ala-D-ala [extracellular space] | several | - | - | -

Subsystem: Cell Envelope Biosynthesis